Cardiolipin Biosynthesis CL(20:4(5Z,8Z,11Z,14Z)/20:4(5Z,8Z,11Z,14Z)/22:5(4Z,7Z,10Z,13Z,16Z)/22:5(4Z,7Z,10Z,13Z,16Z)) (SMP0079912, PW080928)

Organism: Bos taurus
Category: Metabolic

Summary:
Cardiolipin (CL) is an important component of the inner mitochondrial membrane where it constitutes about 20% of the total lipid composition. It is essential for the optimal function of numerous enzymes that are involved in mitochondrial energy metabolism. (Wikipedia) Cardiolipin biosynthesis occurs mainly in the mitochondria, but there also exists an alternative synthesis route for CDP-diacylglycerol that takes place in the endoplasmic reticulum. This second route may supplement this pathway. All membrane-localized enzymes are coloured dark green in the image. First, dihydroxyacetone phosphate (or glycerone phosphate) from glycolysis is used by the cytosolic enzyme glycerol-3-phosphate dehydrogenase [NAD(+)] to synthesize sn-glycerol 3-phosphate. Second, the mitochondrial outer membrane enzyme glycerol-3-phosphate acyltransferase esterifies an acyl-group to the sn-1 position of sn-glycerol 3-phosphate to form 1-acyl-sn-glycerol 3-phosphate (lysophosphatidic acid or LPA). Third, the enzyme 1-acyl-sn-glycerol-3-phosphate acyltransferase converts LPA into phosphatidic acid (PA or 1,2-diacyl-sn-glycerol 3-phosphate) by esterifying an acyl-group to the sn-2 position of the glycerol backbone. PA is then transferred to the inner mitochondrial membrane to continue cardiolipin synthesis. Fourth, magnesium-dependent phosphatidate cytidylyltransferase catalyzes the conversion of PA into CDP-diacylglycerol. Fifth, CDP-diacylglycerol--glycerol-3-phosphate 3-phosphatidyltransferase synthesizes phosphatidylglycerophosphate (PGP). Sixth, phosphatidylglycerophosphatase and protein-tyrosine phosphatase dephosphorylates PGP to form phosphatidylglycerol (PG). Last, cardiolipin synthase catalyzes the synthesis of cardiolipin by transferring a phosphatidyl group from a second CDP-diacylglycerol to PG. It requires a divalent metal cation cofactor.

Reactions:
1. NADH + Dihydroxyacetone phosphate + Hydrogen Ion => NAD + Glycerol 3-phosphate; catalyst: Glycerol-3-phosphate dehydrogenase [NAD(+)], cytoplasmic (GPD1)
2. Arachidonyl-CoA + Glycerol 3-phosphate => Coenzyme A + LPA(20:4(5Z,8Z,11Z,14Z)/0:0); catalyst: Dihydroxyacetone phosphate acyltransferase (GNPAT)
3. LPA(20:4(5Z,8Z,11Z,14Z)/0:0) + Arachidonyl-CoA => Coenzyme A + PA(20:4(5Z,8Z,11Z,14Z)/20:4(5Z,8Z,11Z,14Z)); catalyst: 1-acyl-sn-glycerol-3-phosphate acyltransferase delta (AGPAT4)
4. Transport: PA(20:4(5Z,8Z,11Z,14Z)/20:4(5Z,8Z,11Z,14Z)) [Mitochondrial Outer Membrane] => PA(20:4(5Z,8Z,11Z,14Z)/20:4(5Z,8Z,11Z,14Z)) [Mitochondrial Inner Membrane]
5. Cytidine triphosphate + PA(20:4(5Z,8Z,11Z,14Z)/20:4(5Z,8Z,11Z,14Z)) => Pyrophosphate + CDP-DG(20:4(5Z,8Z,11Z,14Z)/20:4(5Z,8Z,11Z,14Z)); catalyst: Phosphatidate cytidylyltransferase 2 (CDS2); EC 2.7.7.41
6. CDP-DG(20:4(5Z,8Z,11Z,14Z)/20:4(5Z,8Z,11Z,14Z)) + Glycerol 3-phosphate => Cytidine monophosphate + PGP(20:4(5Z,8Z,11Z,14Z)/20:4(5Z,8Z,11Z,14Z)); catalyst: CDP-diacylglycerol--glycerol-3-phosphate 3-phosphatidyltransferase, mitochondrial (PGS1); EC 2.7.8.5
7. Water + PGP(20:4(5Z,8Z,11Z,14Z)/20:4(5Z,8Z,11Z,14Z)) => Phosphate + PG(20:4(5Z,8Z,11Z,14Z)/20:4(5Z,8Z,11Z,14Z)); catalyst: Protein tyrosine phosphatase, mitochondrial 1 (PTPMT1)
8. CDP-DG(22:5(4Z,7Z,10Z,13Z,16Z)/22:5(4Z,7Z,10Z,13Z,16Z)) + PG(20:4(5Z,8Z,11Z,14Z)/20:4(5Z,8Z,11Z,14Z)) => Cytidine monophosphate + CL(20:4(5Z,8Z,11Z,14Z)/20:4(5Z,8Z,11Z,14Z)/22:5(4Z,7Z,10Z,13Z,16Z)/22:5(4Z,7Z,10Z,13Z,16Z)); catalyst: CRLS1 protein (CRLS1)

Linked pathways:
Glycolysis via Dihydroxyacetone phosphate

Proteins:
Glycerol-3-phosphate dehydrogenase [NAD(+)], cytoplasmic (GPD1, Q5EA88); Phosphatidate cytidylyltransferase 2 (CDS2, A0JNC1); Dihydroxyacetone phosphate acyltransferase (GNPAT, A4IF87); CDP-diacylglycerol--glycerol-3-phosphate 3-phosphatidyltransferase, mitochondrial (PGS1, Q2KJ28); CRLS1 protein (CRLS1, A5PJS7); Protein tyrosine phosphatase, mitochondrial 1 (PTPMT1, Q2NKZ7); 1-acyl-sn-glycerol-3-phosphate acyltransferase delta (AGPAT4, Q5E9R2)

Metabolites:
Arachidonyl-CoA; CDP-DG(20:4(5Z,8Z,11Z,14Z)/20:4(5Z,8Z,11Z,14Z)); CDP-DG(22:5(4Z,7Z,10Z,13Z,16Z)/22:5(4Z,7Z,10Z,13Z,16Z)); CL(20:4(5Z,8Z,11Z,14Z)/20:4(5Z,8Z,11Z,14Z)/22:5(4Z,7Z,10Z,13Z,16Z)/22:5(4Z,7Z,10Z,13Z,16Z)); Coenzyme A; Cytidine monophosphate; Cytidine triphosphate; Dihydroxyacetone phosphate; Glycerol 3-phosphate; Hydrogen Ion; LPA(20:4(5Z,8Z,11Z,14Z)/0:0); NAD; NADH; PA(20:4(5Z,8Z,11Z,14Z)/20:4(5Z,8Z,11Z,14Z)); PG(20:4(5Z,8Z,11Z,14Z)/20:4(5Z,8Z,11Z,14Z)); PGP(20:4(5Z,8Z,11Z,14Z)/20:4(5Z,8Z,11Z,14Z)); Phosphate; Pyrophosphate; Water